A KEGG organism pathway
Organism: Sulfitobacter sp. D7 (Prokaryotes > Bacteria > Alphaproteobacteria > Sulfitobacter)
The steps and any description are KEGG's general ones. This genome's genes are matched to them by orthology.

## Reactions
- Cyclohexanone => epsilon-Caprolactone. Cyclohexanone + Oxygen + NADPH + H+ <=> epsilon-Caprolactone + NADP+ + H2O (R02231, EC 1.14.13.22). Catalysed by cyclohexanone monooxygenase: B5M07_18395.
- epsilon-Caprolactone => 6-Hydroxyhexanoic acid. epsilon-Caprolactone + H2O <=> 6-Hydroxyhexanoic acid (R03751, EC 3.1.1.83). Catalysed by epsilon-lactone hydrolase: B5M07_18400.
- Adipyl-CoA => 5-Carboxy-2-pentenoyl-CoA. Adipyl-CoA + FAD <=> 5-Carboxy-2-pentenoyl-CoA + FADH2 (R06943, EC 1.3.99.-). Catalysed by acyl-CoA dehydrogenase: B5M07_18430.
- 5-Carboxy-2-pentenoyl-CoA => (3S)-3-Hydroxyadipyl-CoA. 5-Carboxy-2-pentenoyl-CoA + H2O <=> (3S)-3-Hydroxyadipyl-CoA (R06942, EC 4.2.1.17). Catalysed by 3-hydroxyacyl-CoA dehydrogenase / enoyl-CoA hydratase / 3-hydroxybutyryl-CoA epimerase: B5M07_13440.
- (3S)-3-Hydroxyadipyl-CoA => 3-Oxoadipyl-CoA. (3S)-3-Hydroxyadipyl-CoA + NAD+ <=> 3-Oxoadipyl-CoA + NADH + H+ (R06941, EC 1.1.1.35). Catalysed by 3-hydroxyacyl-CoA dehydrogenase / enoyl-CoA hydratase / 3-hydroxybutyryl-CoA epimerase: B5M07_13440.
- Cyclohexane => Cyclohexanol. Cyclohexane + Oxygen + NADH + H+ <=> Cyclohexanol + NAD+ + H2O (R06945, EC 1.14.15.3). Catalysed by alkane 1-monooxygenase: B5M07_01890, B5M07_11590.
- Cyclohexanol <=> Cyclohexanone. Cyclohexanone + NADH + H+ <=> Cyclohexanol + NAD+ (R02229, EC 1.1.1.163). Catalysed by cyclopentanol dehydrogenase: B5M07_18390.

Name of this pathway: Caprolactam degradation - Sulfitobacter sp. D7
KEGG pathway suld00930
Class: Metabolism > Xenobiotics biodegradation and metabolism
